Model Exported from COBRA Toolbox (ashi198/FBA_analysis): Vitamin B2 metabolism
Organism: an organism or community that the file does not name
10 reactions and 17 genes.

1. 3,4-Dihydroxy-2-butanone-4-phosphate synthase (DB4PS), EC 4.1.99.12
   D-ribulose 5-phosphate(2-) → 3,4-dihydroxy-2-butanone 4-phosphate + Formate + H+  (cytoplasm)
   Genes: 1A01.fsa_assembly.RAST.CDS.4273 or 1A01.fsa_assembly.RAST.CDS.1482

2. riboflavin synthase (RBFSa), EC 2.5.1.78, 2.5.1.9
   4-(1-D-Ribitylamino)-5-aminouracil + 3,4-dihydroxy-2-butanone 4-phosphate → 6,7-Dimethyl-8-(1-D-ribityl)lumazine + 2 H2O + phosphate  (cytoplasm)
   Genes: 1A01.fsa_assembly.RAST.CDS.1483

3. riboflavin synthase (RBFSb), EC 2.5.1.9
   2 6,7-Dimethyl-8-(1-D-ribityl)lumazine → 4-(1-D-Ribitylamino)-5-aminouracil + Riboflavin  (cytoplasm)
   Genes: 1A01.fsa_assembly.RAST.CDS.1481 or 1A01.fsa_assembly.RAST.CDS.104

4. Riboflavin Kinase (RBFK), EC 2.7.1.26
   ATP + Riboflavin → ADP + FMN + H+  (cytoplasm)
   Genes: 1A01.fsa_assembly.RAST.CDS.4842

5. FMN Adenylyltransferase (FMNAT), EC 2.7.7.2
   ATP + FMN + H+ → FAD + Diphosphate  (cytoplasm)
   Genes: 1A01.fsa_assembly.RAST.CDS.4842

6. GTP cyclohydrolase II (GTPCII)
   GTP + 3 H2O → 2,5-Diamino-6-hydroxy-4-(5-phosphoribosylamino)-pyrimidine + Formate + 2 H+ + Diphosphate  (cytoplasm)
   Genes: 1A01.fsa_assembly.RAST.CDS.2034 or 1A01.fsa_assembly.RAST.CDS.3291 or 1A01.fsa_assembly.RAST.CDS.1482

7. diaminohydroxyphosphoribosylaminopyrimidine deaminase (DHPPDA)
   2,5-Diamino-6-hydroxy-4-(5-phosphoribosylamino)-pyrimidine + H2O + H+ → 5-Amino-6-(5-phosphoribosylamino)uracil + Ammonium  (cytoplasm)
   Genes: 1A01.fsa_assembly.RAST.CDS.831 or 1A01.fsa_assembly.RAST.CDS.1480

8. 5-amino-6-(5-phosphoribosylamino)uracil reductase (APRAUR), EC 1.1.1.193
   5-Amino-6-(5-phosphoribosylamino)uracil + H+ + NADPH → 5-Amino-6-(5-phosphoribitylamino)uracil + NADP+  (cytoplasm)
   Genes: 1A01.fsa_assembly.RAST.CDS.1480

9. GTP diphosphokinase (GTPDPK), EC 2.7.6.5
   ATP + GTP → AMP + Guanosine 3-diphosphate 5-triphosphate + H+  (cytoplasm)
   Genes: 1A01.fsa_assembly.RAST.CDS.1275 or 1A01.fsa_assembly.RAST.CDS.695

10. 5-Nucleotidase (dTMP) (NTD5_a), EC 3.1.3.35, 3.1.3.5, 3.1.3.89
   H2O + NMN → phosphate + N-Ribosylnicotinamide  (cytoplasm)
   Genes: 1A01.fsa_assembly.RAST.CDS.4465 or 1A01.fsa_assembly.RAST.CDS.4148 or 1A01.fsa_assembly.RAST.CDS.4431 or 1A01.fsa_assembly.RAST.CDS.3567 or 1A01.fsa_assembly.RAST.CDS.1283

Genes: 1A01.fsa_assembly.RAST.CDS.1480, 1A01.fsa_assembly.RAST.CDS.4273, 1A01.fsa_assembly.RAST.CDS.1482, 1A01.fsa_assembly.RAST.CDS.831, 1A01.fsa_assembly.RAST.CDS.4842, 1A01.fsa_assembly.RAST.CDS.2034, 1A01.fsa_assembly.RAST.CDS.3291, 1A01.fsa_assembly.RAST.CDS.1275, 1A01.fsa_assembly.RAST.CDS.695, 1A01.fsa_assembly.RAST.CDS.4465, 1A01.fsa_assembly.RAST.CDS.4148, 1A01.fsa_assembly.RAST.CDS.4431, 1A01.fsa_assembly.RAST.CDS.3567, 1A01.fsa_assembly.RAST.CDS.1283, 1A01.fsa_assembly.RAST.CDS.1483, 1A01.fsa_assembly.RAST.CDS.1481, 1A01.fsa_assembly.RAST.CDS.104